Biosynthesis of unsaturated fatty acids in Pseudomonas aeruginosa (strain PA7)
Subsystem of Path2Models BMID000000141162, a genome-scale metabolic model of Pseudomonas aeruginosa (strain PA7). It holds 12 reactions and 23 genes.
The model assigns no subsystems; reactions are grouped by the KEGG pathway of their KEGG reaction, so a group may be only a fragment of its pathway. Arrows are two-way because the pipeline did not curate directions.

reaction | equation | compartment | EC | gene rule | PMID
MNXR1839_i: R07765 | H(+) + NADH(2-) + (2E)-Octadecenoyl-[acp] <=> Octadecanoyl-[acyl-carrier protein] + NAD(+) | intracellular | 1.3.1.93 | PSPA7_3490 | -
MNXR148_i: R07764 | H2O + (2E)-Octadecenoyl-[acp] <=> 3-Hydroxyoctadecanoyl-[acp] | intracellular | 4.2.1.134 | PSPA7_1494 | -
MNXR192_i: R07763 | H(+) + 3-Oxostearoyl-[acp] + NADPH <=> 3-Hydroxyoctadecanoyl-[acp] + NADP(+) | intracellular | 1.1.1.100 | PSPA7_0262 or PSPA7_1010 or PSPA7_2194 or PSPA7_3469 or PSPA7_3856 or PSPA7_4960 or PSPA7_5508 or PSPA7_6325 | -
MNXR60504_i: R07759 | H(+) + 3-oxooctadecanoyl-CoA(4-) + NADPH <=> 3-hydroxyoctadecanoyl-CoA(4-) + NADP(+) | intracellular | 1.1.1.-, 1.1.1.211, 1.1.1.330 | PSPA7_0262 or PSPA7_1010 or PSPA7_2194 or PSPA7_3469 or PSPA7_3856 or PSPA7_4960 or PSPA7_5508 or PSPA7_6325 | -
MNXR55317_i: R07760 | H2O + trans-2-octadecenoyl-CoA(4-) <=> 3-hydroxyoctadecanoyl-CoA(4-) | intracellular | 4.2.1.-, 4.2.1.134, 4.2.1.17, 4.2.1.74 | - | -
MNXR36453_i: R07762 | CO(2) + 3-Oxostearoyl-[acp] + holo-[acyl-carrier protein] <=> carboxyacetyl-[acyl-carrier protein] + palmitoyl-[acyl-carrier protein] | intracellular | 2.3.1.179, 2.3.1.199, 2.3.1.41 | PSPA7_2196 or PSPA7_4011 or PSPA7_0172 or PSPA7_3665 | -
MNXR44311_i: R07951 | H2O + (2E,6Z,9Z,12Z,15Z,18Z)-Tetracosahexa-2,6,9,12,15,18-enoyl-CoA <=> (6Z,9Z,12Z,15Z,18Z)-3-Hydroxytetracosapenta-6,9,12,15,18-enoyl-CoA | intracellular | 4.2.1.- | PSPA7_2145 or PSPA7_3568 | -
MNXR1988_i: Palmitoyl-CoA hydrolase | H2O + palmitoyl-CoA <=> H(+) + palmitate + CoA | intracellular | 3.1.2.2, 3.1.2.22 | PSPA7_6156 or PSPA7_1166 or PSPA7_2298 or PSPA7_1824 or PSPA7_1825 | -
MNXR1990_i: Stearoyl-CoA hydrolase | H2O + stearoyl-CoA(4-) <=> H(+) + CoA + stearate | intracellular | 3.1.2.2, 3.1.2.20 | PSPA7_1166 or PSPA7_2298 | -
MNXR44302_i: R07935 | H2O + (2E,6Z,9Z,12Z,15Z,18Z,21Z)-Tetracosahepta-2,6,9,12,15,18,21-enoyl- CoA <=> (6Z,9Z,12Z,15Z,18Z,21Z)-3-Hydroxytetracosahexa-6,9,12,15,18,21- enoyl-CoA | intracellular | 4.2.1.-, 4.2.1.74 | PSPA7_2145 or PSPA7_3568 | -
MNXR14994_i: steroyl-CoA,hydrogen-donor:oxygen oxidoreductase | 2 H(+) + 2 ferrocytochrome b5 + stearoyl-CoA(4-) + dioxygen <=> 2 ferricytochrome b5 + 2 H2O + oleoyl-CoA(4-) | intracellular | 1.14.19.1 | MetaCyc_GHMY_377_MONOMER or MetaCyc_GHMY_916_MONOMER | -
MNXR1991_i: Oleoyl-CoA hydrolase | H2O + oleoyl-CoA(4-) <=> H(+) + CoA + oleate | intracellular | 3.1.2.-, 3.1.2.2, 3.1.2.20 | PSPA7_1166 or PSPA7_2298 | -